1290428.3 (emmamglass/PATHGENN): Vitamin B6 metabolism
Organism: Rickettsia prowazekii str. Breinl
4 reactions and 3 genes.
The model file names no subsystems; reactions are grouped by the subsystem or pathway that their identifiers have in BiGG, VMH, KEGG or MetaCyc, so a group may be only a fragment of its pathway.
Identifiers like rhj:HZY79_12550 are KEGG genes, often of other species, which seem to stand in for this genome's matching genes.

- 4-(Phosphonooxy)-threonine + NAD <-> 2-Amino-3-oxo-4-phosphonooxybutyrate + NADH + H+ in the cytosol. NAD-dependent threonine 4-phosphate dehydrogenase (EC 1.1.1.262), encoded by rhj:HZY79_12550.
- H+ + 2-Amino-3-oxo-4-phosphonooxybutyrate -> 3-Amino-2-oxopropyl phosphate + CO2 in the cytosol. rxn05116, encoded by rhj:HZY79_12550.
- 1-deoxy-D-xylulose5-phosphate + 3-Amino-2-oxopropyl phosphate -> Pyridoxine phosphate + 2 H2O + Phosphate + H+ in the cytosol. pyridoxine 5'-phosphate synthase (EC 2.6.99.2), encoded by dsf:UWK_02766.
- H2O + 4-(Phosphonooxy)-threonine -> 4-Hydroxy-L-threonine + Phosphate in the cytosol. O-Phospho-4-hydroxy-L-threonine phospho-lyase (adding water) (EC 4.2.3.1), encoded by cft:CFF04554_1068.